Cardiolipin Biosynthesis CL(18:2(9Z,12Z)/14:0/22:5(4Z,7Z,10Z,13Z,16Z)/20:4(5Z,8Z,11Z,14Z)) (SMP0216789)

Organism: Homo sapiens
Category: Metabolite Pathway / Metabolic

Summary:
Cardiolipin (CL) is an important component of the inner mitochondrial membrane where it constitutes about 20% of the total lipid composition. It is essential for the optimal function of numerous enzymes that are involved in mitochondrial energy metabolism (Wikipedia). Cardiolipin biosynthesis occurs mainly in the mitochondria, but there also exists an alternative synthesis route for CDP-diacylglycerol that takes place in the endoplasmic reticulum. This second route may supplement this pathway. All membrane-localized enzymes are coloured dark green in the image. First, dihydroxyacetone phosphate (or glycerone phosphate) from glycolysis is used by the cytosolic enzyme glycerol-3-phosphate dehydrogenase [NAD(+)] to synthesize sn-glycerol 3-phosphate. Second, the mitochondrial outer membrane enzyme glycerol-3-phosphate acyltransferase esterifies an acyl-group to the sn-1 position of sn-glycerol 3-phosphate to form 1-acyl-sn-glycerol 3-phosphate (lysophosphatidic acid or LPA). Third, the enzyme 1-acyl-sn-glycerol-3-phosphate acyltransferase converts LPA into phosphatidic acid (PA or 1,2-diacyl-sn-glycerol 3-phosphate) by esterifying an acyl-group to the sn-2 position of the glycerol backbone. PA is then transferred to the inner mitochondrial membrane to continue cardiolipin synthesis. Fourth, magnesium-dependent phosphatidate cytidylyltransferase catalyzes the conversion of PA into CDP-diacylglycerol. Fifth, CDP-diacylglycerol--glycerol-3-phosphate 3-phosphatidyltransferase synthesizes phosphatidylglycerophosphate (PGP). Sixth, phosphatidylglycerophosphatase and protein-tyrosine phosphatase dephosphorylates PGP to form phosphatidylglycerol (PG). Last, cardiolipin synthase catalyzes the synthesis of cardiolipin by transferring a phosphatidyl group from a second CDP-diacylglycerol to PG. It requires a divalent metal cation cofactor.

References:
PMID 16678169, PMID 21173190, PMID 22409430, PMID 18238778, PMID 16460752, PMID 24549054, PMID 7772607, PMID 14702039, PMID 17974005